Carbon fixation pathways in prokaryotes in Streptococcus thermophilus (strain ATCC BAA-491 / LMD-9)
Subsystem of Path2Models BMID000000140502, a genome-scale metabolic model of Streptococcus thermophilus (strain ATCC BAA-491 / LMD-9). It holds 19 reactions and 28 genes.
The model assigns no subsystems; reactions are grouped by the KEGG pathway of their KEGG reaction, so a group may be only a fragment of its pathway. Arrows are two-way because the pipeline did not curate directions.

- H2O + cis-aconitate(3-) <-> isocitrate(3-) in the intracellular. isocitrate hydro-lyase (cis-aconitate-forming) (EC 4.2.1.3), encoded by STER_1246. KEGG R01900.
- CO(2) + 2-oxoglutarate + NADPH <-> NADP(+) + isocitrate(3-) in the intracellular. Isocitrate:NADP+ oxidoreductase (decarboxylating) (EC 1.1.1.42), encoded by STER_1244. KEGG R00267.
- (6R)-5,10-methylenetetrahydrofolate + NADP(+) <-> (6R)-5,10-methenyltetrahydrofolate + NADPH in the intracellular. 5,10-methylenetetrahydrofolate:NADP+ oxidoreductase (EC 1.5.1.5), encoded by STER_0660 or MetaCyc_GJ9F_660_MONOMER. KEGG R01220.
- H2O + (6R)-5,10-methenyltetrahydrofolate <-> H(+) + 10-formyltetrahydrofolate(2-) in the intracellular. 5,10-Methenyltetrahydrofolate 5-hydrolase (decyclizing) (EC 3.5.4.9, 6.3.4.3), encoded by STER_0660 or MetaCyc_GJ9F_660_MONOMER. KEGG R01655.
- ATP + formate + (6S)-5,6,7,8-tetrahydrofolate <-> 10-formyltetrahydrofolate(2-) + ADP + phosphate in the intracellular. Formate:tetrahydrofolate ligase (ADP-forming) (EC 3.5.4.9, 6.3.4.3), encoded by STER_0837 or STER_0053 or STER_0054 or MetaCyc_GJ9F_837_MONOMER. KEGG R00943.
- H2O + cis-aconitate(3-) <-> citrate in the intracellular. citrate hydro-lyase (cis-aconitate-forming) (EC 4.2.1.3, 4.2.1.4), encoded by STER_1246 or MetaCyc_GJ9F_1246_MONOMER. KEGG R01325.
- CoA + citrate + ATP <-> acetyl-CoA(4-) + oxaloacetate + ADP + phosphate in the intracellular. acetyl-CoA:oxaloacetate C-acetyltransferase [(pro-S)-carboxymethyl-forming, ADP-phosphorylating] (EC 2.3.3.8, 4.1.3.6), encoded by STER_1245. KEGG R00352.
- CoA + acetyl phosphate(2-) <-> acetyl-CoA(4-) + phosphate in the intracellular. acetyl-CoA:phosphate acetyltransferase (EC 2.3.1.8), encoded by STER_1420 or MetaCyc_GJ9F_1420_MONOMER. KEGG R00230.
- H(+) + malonyl-CoA(5-) + ADP + phosphate <-> acetyl-CoA(4-) + ATP + bicarbonate in the intracellular. Acetyl-CoA:carbon-dioxide ligase (ADP-forming) (EC 6.4.1.2), encoded by STER_0435 or STER_0437 or STER_0438 or STER_0439. KEGG R00742.
- H(+) + CO(2) + reduced ferredoxin + acetyl-CoA(4-) <-> CoA + oxidized ferredoxin + pyruvate in the intracellular. pyruvate:ferredoxin 2-oxidoreductase (CoA-acetylating) (EC 1.2.7.-, 1.2.7.1), encoded by STER_1033 or STER_1034 or STER_1035 or STER_1036 or STER_1622. KEGG R01196.
- 2 H(+) + CO(2) + 2 reduced ferredoxin + succinyl-CoA(5-) <-> CoA + 2 oxidized ferredoxin + 2-oxoglutarate in the intracellular. 2-oxoglutarate:ferredoxin oxidoreductase (decarboxylating) (EC 1.2.7.3), encoded by STER_1033. KEGG R01197.
- H2O + pyruvate + ATP <-> 2 H(+) + AMP + phosphoenolpyruvate + phosphate in the intracellular. ATP:pyruvate,water phosphotransferase (EC 2.7.9.2), encoded by STER_1163. KEGG R00199.
- H(+) + oxaloacetate + phosphate <-> CO(2) + H2O + phosphoenolpyruvate in the intracellular. phosphate:oxaloacetate carboxy-lyase (adding phosphate;phosphoenolpyruvate-forming) (EC 4.1.1.31), encoded by STER_0760. KEGG R00345.
- acetyl-CoA(4-) + glyoxylate <-> (S)-malyl-CoA in the intracellular. (3S)-3-carboxy-3-hydroxypropanoyl-CoA glyoxylate-lyase (acetyl-CoA-forming) (EC 4.1.3.24), no gene assigned. KEGG R00473.
- H(+) + NADH(2-) + oxaloacetate <-> NAD(+) + (S)-malate in the intracellular. (S)-malate:NAD+ oxidoreductase (EC 1.1.1.299, 1.1.1.37, 1.1.1.38), encoded by MetaCyc_GJ9F_1257_MONOMER. KEGG R00342.
- H2O + fumarate(2-) <-> (S)-malate in the intracellular. (S)-malate hydro-lyase (fumarate-forming) (EC 4.2.1.2), no gene assigned. KEGG R01082.
- H(+) + NADH(2-) + (6R)-5,10-methylenetetrahydrofolate <-> 5-methyltetrahydrofolate(2-) + NAD(+) in the intracellular. 5-methyltetrahydrofolate:NAD+ oxidoreductase (EC 1.5.1.20), encoded by STER_0832 or MetaCyc_GJ9F_832_MONOMER. KEGG R07168.
- acetyl phosphate(2-) + ADP <-> acetate + ATP in the intracellular. ATP:acetate phosphotransferase (EC 2.7.2.1, 2.7.2.15), encoded by STER_1834 or MetaCyc_GJ9F_1834_MONOMER. KEGG R00315.
- H2O + crotonoyl-CoA(4-) <-> (S)-3-hydroxybutanoyl-CoA(4-) in the intracellular. (S)-3-Hydroxybutanoyl-CoA hydro-lyase (EC 4.2.1.-, 4.2.1.116, 4.2.1.17, 4.2.1.55), no gene assigned. KEGG R03026.

Genes: STER_1246, MetaCyc_GJ9F_1246_MONOMER, STER_1420, MetaCyc_GJ9F_1420_MONOMER, STER_1834, MetaCyc_GJ9F_1834_MONOMER, STER_1244, STER_0760, STER_0435, STER_0437, STER_0438, STER_0439, STER_0832, MetaCyc_GJ9F_832_MONOMER, STER_0660, MetaCyc_GJ9F_660_MONOMER, STER_0837, STER_0053, STER_0054, MetaCyc_GJ9F_837_MONOMER, STER_1033, STER_1034, STER_1035, STER_1036, STER_1622, STER_1245, STER_1163, MetaCyc_GJ9F_1257_MONOMER